AGORA2 Bacteroides fragilis HMW 615: Nicotine degradation
Organism: Bacteroides fragilis HMW 615
3 reactions and 3 genes.

reaction | equation | compartment | EC | gene rule | PMID
2,6-dihydroxypseudooxynicotine hydrolase | 2,6-Dihydroxypseudooxynicotine + Water ⇌ 2,6-Dihydroxypyridine + 4-Methylaminobutyrate + proton | cytosol | - | HMPREF1204_RS08800 | -
2,3-Dimethylmalate pyruvate-lyase | 2,3-Dimethylmalate ⇌ Propionate + Pyruvate | cytosol | - | WP_005786032.1 | -
Methylitaconate delta2-delta3-isomerase | Methylitaconate ⇌ 2,3-Dimethylmaleate | cytosol | - | WP_005800799.1 | -

Genes: HMPREF1204_RS08800, WP_005786032.1, WP_005800799.1